Lactobacillus salivarius strain KLW002 (Tjmoutinho/Lactobacillus): Pyrimidine metabolism
Organism: Ligilactobacillus salivarius
39 reactions and 36 genes.
The model file names no subsystems; reactions are grouped by the subsystem or pathway that their identifiers have in BiGG, VMH, KEGG or MetaCyc, so a group may be only a fragment of its pathway.

- ATP + CMP + H+ ⇌ ADP + CDP in the cytosol. ATP:CMP phosphotransferase (EC 2.7.4.14, 2.7.4.25), encoded by 1624__SBML_DOT\SBML_DOT__peg_._2055.
- CDP + trdrd → H2O + dCDP + trdox in the cytosol. 2'-Deoxycytidine diphosphate:oxidized-thioredoxin 2'-oxidoreductase (EC 1.17.4.1), encoded by 1624__SBML_DOT\SBML_DOT__peg_._2114 and 1624__SBML_DOT\SBML_DOT__peg_._2115 and 1624__SBML_DOT\SBML_DOT__peg_._2116.
- ATP + dCDP ⇌ ADP + dCTP in the cytosol. ATP:dCDP phosphotransferase (EC 2.7.4.6), encoded by 1624__SBML_DOT\SBML_DOT__peg_._376.
- ATP + H+ + dCMP ⇌ ADP + dCDP in the cytosol. ATP:dCMP phosphotransferase (EC 2.7.4.14, 2.7.4.25), encoded by 1624__SBML_DOT\SBML_DOT__peg_._2055.
- NADPH + H+ + trdox ⇌ NADP + trdrd in the cytosol. NADPH:oxidized-thioredoxin oxidoreductase (EC 1.6.4.5, 1.8.1.9), encoded by 1624__SBML_DOT\SBML_DOT__peg_._787 or 1624__SBML_DOT\SBML_DOT__peg_._936.
- CTP + trdrd → H2O + dCTP + trdox in the cytosol. 2'-Deoxyuridine 5'-triphosphate:oxydized-thioredoxin 2'-oxidoreductase (EC 1.17.4.2), encoded by 1624__SBML_DOT\SBML_DOT__peg_._478.
- UTP + trdrd → H2O + dUTP + trdox in the cytosol. 2'-Deoxyuridine 5'-triphosphate:oxydized-thioredoxin 2'-oxidoreductase (EC 1.17.4.2), encoded by 1624__SBML_DOT\SBML_DOT__peg_._478.
- ATP + dUDP ⇌ ADP + dUTP in the cytosol. ATP:dUDP phosphotransferase (EC 2.7.4.6), encoded by 1624__SBML_DOT\SBML_DOT__peg_._376.
- H2O + dUTP → PPi + 2 H+ + dUMP in the cytosol. dUTP nucleotidohydrolase (EC 3.6.1.19, 3.6.1.23), encoded by 1624__SBML_DOT\SBML_DOT__peg_._889.
- ATP + Deoxyuridine ⇌ ADP + H+ + dUMP in the cytosol. ATP:deoxyuridine 5'-phosphotransferase (EC 2.7.1.21), encoded by 1624__SBML_DOT\SBML_DOT__peg_._1558 or 1624__SBML_DOT\SBML_DOT__peg_._613.
- ATP + H+ + dUMP ⇌ ADP + dUDP in the cytosol. ATP:dUMP phosphotransferase (EC 2.7.4.4, 2.7.4.9), encoded by 1624__SBML_DOT\SBML_DOT__peg_._1537.
- 5-10-Methylenetetrahydrofolate + dUMP → dTMP + Dihydrofolate in the cytosol. 5,10-Methylenetetrahydrofolate:dUMP C-methyltransferase (EC 2.1.1.45), encoded by 1624__SBML_DOT\SBML_DOT__peg_._1631.
- ATP + Thymidine ⇌ ADP + H+ + dTMP in the cytosol. ATP:thymidine 5'-phosphotransferase (EC 2.7.1.21), encoded by 1624__SBML_DOT\SBML_DOT__peg_._1558 or 1624__SBML_DOT\SBML_DOT__peg_._613.
- ATP + H+ + dTMP ⇌ ADP + dTDP in the cytosol. ATP:dTMP phosphotransferase (EC 2.7.4.12, 2.7.4.13, 2.7.4.9), encoded by 1624__SBML_DOT\SBML_DOT__peg_._2106.
- ATP + dTDP ⇌ ADP + TTP in the cytosol. ATP:dTDP phosphotransferase (EC 2.7.4.6), encoded by 1624__SBML_DOT\SBML_DOT__peg_._376.
- UDP + trdrd → H2O + dUDP + trdox in the cytosol. 2'-Deoxyuridine 5'-diphosphate:oxidized-thioredoxin 2'-oxidoreductase (EC 1.17.4.1), encoded by 1624__SBML_DOT\SBML_DOT__peg_._2114 and 1624__SBML_DOT\SBML_DOT__peg_._2115 and 1624__SBML_DOT\SBML_DOT__peg_._2116.
- ATP + CDP ⇌ ADP + CTP in the cytosol. ATP:CDP phosphotransferase (EC 2.7.4.6), encoded by 1624__SBML_DOT\SBML_DOT__peg_._376.
- ATP + NH3 + UTP ⇌ ADP + Phosphate + CTP + 2 H+ in the cytosol. UTP:ammonia ligase(ADP-forming) (EC 6.3.4.2), encoded by 1624__SBML_DOT\SBML_DOT__peg_._1967 or (1624__SBML_DOT\SBML_DOT__peg_._1644 or 1624__SBML_DOT\SBML_DOT__peg_._1927).
- H2O + H+ + dCMP → NH3 + dUMP in the cytosol. dCMP aminohydrolase (EC 3.5.4.12), encoded by 1624__SBML_DOT\SBML_DOT__peg_._1691.
- PRPP + Orotate → PPi + H+ + Orotidylic acid in the cytosol. Orotidine-5'-phosphate:diphosphate phospho-alpha-D-ribosyl-transferase (EC 2.4.2.10), encoded by 1624__SBML_DOT\SBML_DOT__peg_._189 or 1624__SBML_DOT\SBML_DOT__peg_._1703.
- H+ + Orotidylic acid → CO2 + UMP in the cytosol. orotidine-5'-phosphate carboxy-lyase (UMP-forming) (EC 4.1.1.23), encoded by 1624__SBML_DOT\SBML_DOT__peg_._188.
- GTP + Uridine ⇌ GDP + H+ + UMP in the cytosol. GTP:uridine 5'-phosphotransferase (EC 2.7.1.48), encoded by 1624__SBML_DOT\SBML_DOT__peg_._172.
- ATP + H+ + UMP ⇌ ADP + UDP in the cytosol. ATP:UMP phosphotransferase (EC 2.7.4.14, 2.7.4.22, 2.7.4.4), encoded by 1624__SBML_DOT\SBML_DOT__peg_._333 or 1624__SBML_DOT\SBML_DOT__peg_._1537.
- ATP + Uridine ⇌ ADP + H+ + UMP in the cytosol. ATP:uridine 5'-phosphotransferase (EC 2.7.1.48), encoded by 1624__SBML_DOT\SBML_DOT__peg_._172.
- ITP + Uridine ⇌ H+ + IDP + UMP in the cytosol. ITP:uridine 5'-phosphotransferase (EC 2.7.1.48), encoded by 1624__SBML_DOT\SBML_DOT__peg_._172.
- ITP + Cytidine ⇌ CMP + H+ + IDP in the cytosol. ITP:cytidine 5'-phosphotransferase (EC 2.7.1.48), encoded by 1624__SBML_DOT\SBML_DOT__peg_._2055.
- H2O + S-Dihydroorotate ⇌ H+ + N-Carbamoyl-L-aspartate in the cytosol. (S)-Dihydroorotate amidohydrolase (EC 3.5.2.3), encoded by 1624__SBML_DOT\SBML_DOT__peg_._1129.
- GTP + Cytidine ⇌ GDP + CMP + H+ in the cytosol. GTP:cytidine 5'-phosphotransferase (EC 2.7.1.-, 2.7.1.48), encoded by 1624__SBML_DOT\SBML_DOT__peg_._172.
- H2O + 2 ATP + L-Glutamine + H2CO3 → 2 ADP + Phosphate + L-Glutamate + 2 H+ + Carbamoylphosphate in the cytosol. hydrogen-carbonate:L-glutamine amido-ligase (ADP-forming, carbamate-phosphorylating) (EC 6.3.5.5), encoded by (1624__SBML_DOT\SBML_DOT__peg_._1127 or 1624__SBML_DOT\SBML_DOT__peg_._187) and (1624__SBML_DOT\SBML_DOT__peg_._1128 or 1624__SBML_DOT\SBML_DOT__peg_._186).
- L-Aspartate + Carbamoylphosphate → Phosphate + H+ + N-Carbamoyl-L-aspartate in the cytosol. Carbamoyl-phosphate:L-aspartate carbamoyltransferase (EC 2.1.3.2), encoded by 1624__SBML_DOT\SBML_DOT__peg_._1130.
- ATP + Cytidine ⇌ ADP + CMP + H+ in the cytosol. ATP:cytidine 5'-phosphotransferase (EC 2.7.1.-, 2.7.1.213, 2.7.1.48), encoded by 1624__SBML_DOT\SBML_DOT__peg_._172.
- H2O + H+ + Deoxycytidine → NH3 + Deoxyuridine in the cytosol. Deoxycytidine aminohydrolase (EC 3.5.4.14, 3.5.4.5), encoded by 1624__SBML_DOT\SBML_DOT__peg_._825.
- H2O + H+ + Cytidine → NH3 + Uridine in the cytosol. Cytidine aminohydrolase (EC 3.5.4.5), encoded by 1624__SBML_DOT\SBML_DOT__peg_._825.
- Phosphate + Uridine ⇌ Uracil + Ribose 1-phosphate in the cytosol. Uridine:phosphate alpha-D-ribosyltransferase (EC 2.4.2.2, 2.4.2.3), encoded by 1624__SBML_DOT\SBML_DOT__peg_._1941.
- Uracil + ribose-5-phosphate → H2O + Pseudouridine 5'-phosphate in the cytosol. uracil hydro-lyase (adding D-ribose 5-phosphate;pseudouridine-5'-phosphate-forming) (EC 3.2.-.-, 4.2.1.70), encoded by 1624__SBML_DOT\SBML_DOT__peg_._183 and 1624__SBML_DOT\SBML_DOT__peg_._2008 and 1624__SBML_DOT\SBML_DOT__peg_._685.
- Uracil + PRPP → PPi + H+ + UMP in the cytosol. UMP:diphosphate phospho-alpha-D-ribosyltransferase (EC 2.4.2.9), encoded by 1624__SBML_DOT\SBML_DOT__peg_._1554 and 1624__SBML_DOT\SBML_DOT__peg_._184.
- ATP + UDP ⇌ ADP + UTP in the cytosol. ATP:UDP phosphotransferase (EC 2.7.4.6), encoded by 1624__SBML_DOT\SBML_DOT__peg_._376.
- H2O + ATP + L-Glutamine + UTP → ADP + Phosphate + L-Glutamate + CTP + 2 H+ in the cytosol. UTP:L-glutamine amido-ligase (ADP-forming) (EC 6.3.4.2), encoded by 1624__SBML_DOT\SBML_DOT__peg_._1967 or (1624__SBML_DOT\SBML_DOT__peg_._1644 or 1624__SBML_DOT\SBML_DOT__peg_._1927).
- UTP + Cytidine ⇌ UDP + CMP + H+ in the cytosol. UTP:cytidine 5'-phosphotransferase (EC 2.7.1.48), encoded by 1624__SBML_DOT\SBML_DOT__peg_._172.